Fatty acid activation in an organism or community that the file does not name
Subsystem of iAalg (maureencarey/paradigm), a genome-scale metabolic model of an organism or community that the file does not name. It holds 8 reactions.
The model file names no subsystems; reactions are grouped by the subsystem or pathway that their identifiers have in BiGG, VMH, KEGG or MetaCyc, so a group may be only a fragment of its pathway.

- ATP + Coenzyme A + Octadecanoate (n-C18:0) → AMP + Diphosphate + Stearoyl-CoA (n-C18:0CoA) in the cytoplasm. Fatty acid  CoA ligase  octadecanoate (EC 6.2.1.3), no gene assigned.
- ATP + Coenzyme A + Linoleic acid (all cis C18:2) n-6 → AMP + Linoleic coenzyme A + Diphosphate in the cytoplasm. Linoleic acid:CoA ligase (AMP-forming) (EC 6.2.1.3), no gene assigned.
- ATP + Coenzyme A + Octanoate (n-C8:0) → AMP + Octanoyl-CoA (n-C8:0CoA) + Diphosphate in the cytoplasm. Fatty-acid--CoA ligase (octanoate) (EC 6.2.1.3), no gene assigned.
- ATP + Coenzyme A + Hexadecenoate (n-C16:1) → AMP + Hexadecenoyl-CoA (n-C16:1CoA) + Diphosphate in the cytoplasm. Fatty acid  CoA ligase  hexadecenoate, no gene assigned.
- ATP + Coenzyme A + Gamma-linolenic acid → AMP + Gamma-linolenoyl-CoA + Diphosphate in the cytoplasm. Gamma-Linolenic acid:CoA ligase (AMP-forming), no gene assigned.
- ATP + Coenzyme A + Hexadecanoate (n-C16:0) → AMP + Palmitoyl-CoA (n-C16:0CoA) + Diphosphate in the cytoplasm. Fatty acid  CoA ligase  hexadecanoate (EC 6.2.1.3), no gene assigned.
- ATP + Coenzyme A + Octadecenoate (n-C18:1) → AMP + Octadecenoyl-CoA (n-C18:1CoA) + Diphosphate in the cytoplasm. Fatty acid  CoA ligase  octadecenoate, no gene assigned.
- ATP + Coenzyme A + Alpha-Linolenic acid, C18:3, n-3 → AMP + Alpha-Linolenoyl-CoA + Diphosphate in the cytoplasm. Alpha-Linolenic acid:CoA ligase (AMP-forming) (EC 6.2.1.3), no gene assigned.